filtered-Reactions.tbl (DriesClose/Validation-PaRMMoSaHN): MUC-GLYCAN DEG
Organism: an organism or community that the file does not name
14 reactions and 1 gene.

1. glycosyl hydrolase family 35 protein, EC 3.2.1.23
   H2O + Lactose-6-phosphate → Phosphate + LACT  (cytosol)
   Genes: NOEMGP_14610

2. Lactose galactohydrolase, EC 3.2.1.108
   H2O + LACT → D-Glucose + Galactose  (cytosol)
   Genes: NOEMGP_14610

3. Lactose galactohydrolase, EC 3.2.1.108
   H2O + LACT → Galactose + ALPHA-D-GLUCOSE  (cytosol)
   Genes: NOEMGP_14610

4. beta-D-Galactosyl-1,4-beta-D-glucosylceramide galactohydrolase, EC 3.2.1.23
   H2O + LacCer → beta D-Galactose + Glucocerebroside  (cytosol)
   Genes: NOEMGP_14610

5. 3-Ketolactose galactohydrolase, EC 3.2.1.23
   H2O + 3-Ketolactose → beta-D-Glucose + 3-Keto-beta-D-galactose  (cytosol)
   Genes: NOEMGP_14610

6. Gal-beta1->3GalNAc-beta1->4Gal-beta1->4Glc-beta1->1'Cer galactohydrolase, EC 3.2.1.23
   H2O + GA1 → Galactose + GA2  (cytosol)
   Genes: NOEMGP_14610

7. glycosyl hydrolase family 35 protein, EC 3.2.1.23
   H2O + GM1 ⇌ Galactose + GM2  (cytosol)
   Genes: NOEMGP_14610

8. beta-D-Galactosyl-1,4-beta-D-glucosylceramide galactohydrolase, EC 3.2.1.23
   H2O + LacCer → Galactose + Glucocerebroside  (cytosol)
   Genes: NOEMGP_14610

9. D-Galactosyl-N-acetyl-D-galactosaminyl-(N-acetylneuraminyl)-D- galactosyl-D-glucosylceramide galactohydrolase, EC 3.2.1.23
   H2O + GM1 → Galactose + GM2  (cytosol)
   Genes: NOEMGP_14610

10. R06099, EC 3.2.1.23
   H2O + LacCer → Glucocerebroside + alpha-D-Galactose  (cytosol)
   Genes: NOEMGP_14610

11. D-Galactosyl-N-acetyl-D-galactosaminyl-(N-acetylneuraminyl)-D- galactosyl-D-glucosylceramide galactohydrolase, EC 3.2.1.23
   H2O + GM1 → beta D-Galactose + GM2  (cytosol)
   Genes: NOEMGP_14610

12. D-Galactosyl-N-acetyl-D-galactosaminyl-(N-acetylneuraminyl)-D- galactosyl-D-glucosylceramide galactohydrolase, EC 3.2.1.23
   H2O + GM1 → GM2 + alpha-D-Galactose  (cytosol)
   Genes: NOEMGP_14610

13. Gal-beta1->3GalNAc-beta1->4Gal-beta1->4Glc-beta1->1'Cer galactohydrolase, EC 3.2.1.23
   H2O + GA1 → beta D-Galactose + GA2  (cytosol)
   Genes: NOEMGP_14610

14. Gal-beta1->3GalNAc-beta1->4Gal-beta1->4Glc-beta1->1'Cer galactohydrolase, EC 3.2.1.23
   H2O + GA1 → GA2 + alpha-D-Galactose  (cytosol)
   Genes: NOEMGP_14610